A KEGG organism pathway
Organism: Clostridium cadaveris (Prokaryotes > Bacteria > Clostridia > Clostridium)
Genes are placed on KEGG's reference pathway by orthology. The organism may not use every step.

Reaction sequence 1
(1) D-Fructose 6-phosphate + D-Glyceraldehyde 3-phosphate <=> D-Erythrose 4-phosphate + D-Xylulose 5-phosphate (R01067, EC 2.2.1.1). Catalysed by transketolase: KQH81_02955, KQH81_02960, KQH81_04855, KQH81_04860, KQH81_10325, KQH81_10330.
(2) D-Erythrose 4-phosphate + D-Fructose 6-phosphate <=> Sedoheptulose 7-phosphate + D-Glyceraldehyde 3-phosphate. Sedoheptulose 7-phosphate + D-Glyceraldehyde 3-phosphate <=> D-Erythrose 4-phosphate + D-Fructose 6-phosphate (R08575, EC 2.2.1.2). Catalysed by transaldolase: fsa (KQH81_04880).
(3) Sedoheptulose 7-phosphate + D-Glyceraldehyde 3-phosphate <=> D-Ribose 5-phosphate + D-Xylulose 5-phosphate (R01641, EC 2.2.1.1). Catalysed by transketolase: KQH81_02955, KQH81_02960, KQH81_04855, KQH81_04860, KQH81_10325, KQH81_10330.
(4) D-Xylulose 5-phosphate <=> D-Ribulose 5-phosphate. D-Ribulose 5-phosphate <=> D-Xylulose 5-phosphate (R01529, EC 5.1.3.1). Catalysed by ribulose-phosphate 3-epimerase: KQH81_07665.
(5) D-Ribulose 5-phosphate <=> D-Ribose 5-phosphate. D-Ribose 5-phosphate <=> D-Ribulose 5-phosphate (R01056, EC 5.3.1.6). Catalysed by ribose 5-phosphate isomerase B: rpiB (KQH81_13420).

Reaction sequence 2
(1) Acetyl-CoA <=> Acetyl phosphate. Acetyl-CoA + Orthophosphate <=> CoA + Acetyl phosphate (R00230, EC 2.3.1.8). Catalysed by phosphate acetyltransferase: pta (KQH81_07720); putative phosphotransacetylase: KQH81_03710.
(2) Acetyl phosphate <=> Acetate. ATP + Acetate <=> ADP + Acetyl phosphate (R00315, EC 2.7.2.1). Catalysed by acetate kinase: KQH81_07725.

Reaction sequence 3 (genes listed for only part of it)
(1) CO2 + D-Ribulose 1,5-bisphosphate <=> 3-Phospho-D-glycerate. Reaction R00024. No gene is listed for this step.
(2) 3-Phospho-D-glycerate <=> 3-Phospho-D-glyceroyl phosphate. ATP + 3-Phospho-D-glycerate <=> ADP + 3-Phospho-D-glyceroyl phosphate (R01512, EC 2.7.2.3). Catalysed by phosphoglycerate kinase: KQH81_04810.
(3) 3-Phospho-D-glyceroyl phosphate <=> D-Glyceraldehyde 3-phosphate. D-Glyceraldehyde 3-phosphate + Orthophosphate + NAD+ <=> 3-Phospho-D-glyceroyl phosphate + NADH + H+ (R01061, EC 1.2.1.12). Catalysed by glyceraldehyde 3-phosphate dehydrogenase (phosphorylating): gap (KQH81_04805).
(4) D-Glyceraldehyde 3-phosphate <=> Glycerone phosphate (R01015, EC 5.3.1.1). Catalysed by triosephosphate isomerase (TIM): tpiA (KQH81_04815).
(5) D-Glyceraldehyde 3-phosphate + Glycerone phosphate <=> D-Fructose 1,6-bisphosphate. D-Fructose 1,6-bisphosphate <=> Glycerone phosphate + D-Glyceraldehyde 3-phosphate (R01068, EC 4.1.2.13). Catalysed by fructose-bisphosphate aldolase, class II: fba (KQH81_04340).
(6) D-Fructose 1,6-bisphosphate <=> D-Fructose 6-phosphate. D-Fructose 1,6-bisphosphate + H2O <=> D-Fructose 6-phosphate + Orthophosphate (R00762, EC 3.1.3.11). Catalysed by fructose-1,6-bisphosphatase III: KQH81_12085.
(7) D-Fructose 6-phosphate + D-Glyceraldehyde 3-phosphate <=> D-Erythrose 4-phosphate + D-Xylulose 5-phosphate. Reaction R01067 (KQH81_02955, KQH81_02960, KQH81_04855, KQH81_04860, KQH81_10325, KQH81_10330), as in step 1 of reaction sequence 1.
(8) D-Erythrose 4-phosphate + Glycerone phosphate <=> Sedoheptulose 1,7-bisphosphate. Sedoheptulose 1,7-bisphosphate <=> Glycerone phosphate + D-Erythrose 4-phosphate (R01829, EC 4.1.2.13). Catalysed by fructose-bisphosphate aldolase, class II: fba.
(9) From the product of step 7: D-Erythrose 4-phosphate + D-Fructose 6-phosphate <=> Sedoheptulose 7-phosphate + D-Glyceraldehyde 3-phosphate. Reaction R08575 (fsa), as in step 2 of reaction sequence 1.
(10) From the product of step 8: Sedoheptulose 1,7-bisphosphate <=> Sedoheptulose 7-phosphate. Reaction R01845. No gene is listed for this step.
(11) Sedoheptulose 7-phosphate + D-Glyceraldehyde 3-phosphate <=> D-Ribose 5-phosphate + D-Xylulose 5-phosphate. Reaction R01641 (KQH81_02955, KQH81_02960, KQH81_04855, KQH81_04860, KQH81_10325, KQH81_10330), as in step 3 of reaction sequence 1.
(12) D-Ribose 5-phosphate <=> D-Ribulose 5-phosphate. Reaction R01056 (rpiB), as in step 5 of reaction sequence 1.
(13) From the product of step 11: D-Xylulose 5-phosphate <=> D-Ribulose 5-phosphate. Reaction R01529 (KQH81_07665), as in step 4 of reaction sequence 1.
(14) D-Ribulose 5-phosphate <=> D-Ribulose 1,5-bisphosphate. Reaction R01523. No gene is listed for this step.

Reaction sequence 4 (genes listed for only part of it)
(1) beta-D-Glucose 6-phosphate <=> D-Glucono-1,5-lactone 6-phosphate. Reaction R02736 or R10907. No gene is listed for this step.
(2) D-Glucono-1,5-lactone 6-phosphate <=> 6-Phospho-D-gluconate. Reaction R02035. No gene is listed for this step.
(3) 6-Phospho-D-gluconate <=> D-Ribulose 5-phosphate. Reaction R01528 or R10221. No gene is listed for this step.
(4) D-Ribulose 5-phosphate <=> D-Xylulose 5-phosphate. Reaction R01529 (KQH81_07665), as in step 4 of reaction sequence 1.
(5) From the product of step 3: D-Ribulose 5-phosphate <=> D-Ribose 5-phosphate. Reaction R01056 (rpiB), as in step 5 of reaction sequence 1.
(6) D-Ribose 5-phosphate + D-Xylulose 5-phosphate <=> Sedoheptulose 7-phosphate + D-Glyceraldehyde 3-phosphate. Reaction R01641 (KQH81_02955, KQH81_02960, KQH81_04855, KQH81_04860, KQH81_10325, KQH81_10330), as in step 3 of reaction sequence 1.
(7) Sedoheptulose 7-phosphate + D-Glyceraldehyde 3-phosphate <=> D-Erythrose 4-phosphate + D-Fructose 6-phosphate. Reaction R08575 (fsa), as in step 2 of reaction sequence 1.
(8) D-Erythrose 4-phosphate + D-Xylulose 5-phosphate <=> D-Fructose 6-phosphate + D-Glyceraldehyde 3-phosphate. Reaction R01067 (KQH81_02955, KQH81_02960, KQH81_04855, KQH81_04860, KQH81_10325, KQH81_10330), as in step 1 of reaction sequence 1.
(9) D-Fructose 6-phosphate <=> alpha-D-Glucose 6-phosphate. alpha-D-Glucose 6-phosphate <=> D-Fructose 6-phosphate (R13199, EC 5.3.1.9). Catalysed by glucose-6-phosphate isomerase: KQH81_13985.
(10) alpha-D-Glucose 6-phosphate <=> beta-D-Glucose 6-phosphate (R02739, EC 5.3.1.9). Catalysed by glucose-6-phosphate isomerase: KQH81_13985.

Reaction sequence 5 (genes listed for only part of it)
(1) D-Gluconic acid <=> 2-Dehydro-3-deoxy-D-gluconate. Reaction R01538. No gene is listed for this step.
(2) 2-Dehydro-3-deoxy-D-gluconate <=> 2-Dehydro-3-deoxy-6-phospho-D-gluconate. ATP + 2-Dehydro-3-deoxy-D-gluconate <=> ADP + 2-Dehydro-3-deoxy-6-phospho-D-gluconate (R01541, EC 2.7.1.45). Catalysed by 2-dehydro-3-deoxygluconokinase: KQH81_05320.
(3) 2-Dehydro-3-deoxy-6-phospho-D-gluconate <=> D-Glyceraldehyde 3-phosphate + Pyruvate (R05605, EC 4.1.2.14). Catalysed by 2-dehydro-3-deoxyphosphogluconate aldolase / (4S)-4-hydroxy-2-oxoglutarate aldolase: eda (KQH81_05315).
(4) D-Glyceraldehyde 3-phosphate <=> 3-Phospho-D-glyceroyl phosphate. Reaction R01061 (gap), as in step 3 of reaction sequence 3.
(5) 3-Phospho-D-glyceroyl phosphate <=> 3-Phospho-D-glycerate. Reaction R01512 (KQH81_04810), as in step 2 of reaction sequence 3.

Further reactions
  Acetyl-CoA <=> Malonyl-CoA. ATP + Acetyl-CoA + HCO3- <=> ADP + Orthophosphate + Malonyl-CoA (R00742, EC 6.4.1.2). Catalysed by acetyl-CoA carboxylase, biotin carboxylase subunit: KQH81_07345; acetyl-CoA carboxylase carboxyl transferase subunit alpha: KQH81_07355; acetyl-CoA carboxylase carboxyl transferase subunit beta: accD (KQH81_07350); acetyl-CoA carboxylase biotin carboxyl carrier protein: accB (KQH81_07335).
  Fumarate <=> (S)-Malate. (S)-Malate <=> Fumarate + H2O (R01082, EC 4.2.1.2). Catalysed by fumarate hydratase subunit alpha: KQH81_15275; fumarate hydratase subunit beta: KQH81_15270.
  4-Hydroxybutyryl-CoA <=> Crotonoyl-CoA. 4-Hydroxybutyryl-CoA <=> Crotonoyl-CoA + H2O (R10782, EC 4.2.1.120). Catalysed by 4-hydroxybutyryl-CoA dehydratase / vinylacetyl-CoA-Delta-isomerase: KQH81_12640.
  Acetoacetyl-CoA <=> Acetyl-CoA. 2 Acetyl-CoA <=> CoA + Acetoacetyl-CoA (R00238, EC 2.3.1.9). Catalysed by acetyl-CoA C-acetyltransferase: KQH81_13395.
  Acetaldehyde <=> Acetyl-CoA. Acetaldehyde + CoA + NAD+ <=> Acetyl-CoA + NADH + H+ (R00228, EC 1.2.1.10). Catalysed by acetaldehyde dehydrogenase (acetylating): KQH81_05825, KQH81_10415; acetaldehyde dehydrogenase / alcohol dehydrogenase: adhE (KQH81_09765).
  Acetyl-CoA <=> Pyruvate. 2 Reduced ferredoxin + Acetyl-CoA + CO2 + 2 H+ <=> 2 Oxidized ferredoxin + Pyruvate + CoA (R01196, EC 1.2.7.1, 1.2.7.11). Catalysed by 2-oxoglutarate/2-oxoacid ferredoxin oxidoreductase subunit alpha: vorB (KQH81_06275); 2-oxoglutarate/2-oxoacid ferredoxin oxidoreductase subunit beta: KQH81_06280; pyruvate-ferredoxin/flavodoxin oxidoreductase: nifJ (KQH81_06545), nifJ (KQH81_16650).
  Acetyl-CoA <=> Pyruvate. Pyruvate + CoA + Oxidized flavodoxin <=> Acetyl-CoA + CO2 + Reduced flavodoxin (R10866, EC 1.2.8.1). Catalysed by pyruvate-ferredoxin/flavodoxin oxidoreductase: nifJ.
  Pyruvate <=> Phosphoenolpyruvate. ATP + Pyruvate + Orthophosphate <=> AMP + Phosphoenolpyruvate + Diphosphate (R00206, EC 2.7.9.1). Catalysed by pyruvate, orthophosphate dikinase: ppdK (KQH81_06775).
  Succinyl-CoA <=> 2-Oxoglutarate. 2 Reduced ferredoxin + Succinyl-CoA + CO2 + 2 H+ <=> 2 Oxidized ferredoxin + 2-Oxoglutarate + CoA (R01197, EC 1.2.7.11, 1.2.7.3). Catalysed by 2-oxoglutarate/2-oxoacid ferredoxin oxidoreductase subunit alpha: vorB; 2-oxoglutarate/2-oxoacid ferredoxin oxidoreductase subunit beta: KQH81_06280; 2-oxoglutarate ferredoxin oxidoreductase subunit delta: KQH81_06270; 2-oxoglutarate ferredoxin oxidoreductase subunit gamma: KQH81_06285.
  (R)-3-Hydroxybutanoyl-CoA <=> Crotonoyl-CoA. (R)-3-Hydroxybutanoyl-CoA <=> Crotonoyl-CoA + H2O (R03027, EC 4.2.1.55). Catalysed by 3-hydroxybutyryl-CoA dehydratase: KQH81_02190, KQH81_12630.
  2-Oxoglutarate <=> L-Glutamate. L-Glutamate + NADP+ + H2O <=> 2-Oxoglutarate + Ammonia + NADPH + H+ (R00248, EC 1.4.1.13). Catalysed by glutamate synthase (NADPH) small chain: gltA (KQH81_14110).
  L-Glutamate <=> L-threo-3-Methylaspartate. L-threo-3-Methylaspartate <=> L-Glutamate (R00262, EC 5.4.99.1). Catalysed by methylaspartate mutase sigma subunit: KQH81_15295; methylaspartate mutase epsilon subunit: KQH81_15285.
  L-threo-3-Methylaspartate <=> Mesaconate. L-threo-3-Methylaspartate <=> Mesaconate + Ammonia (R03696, EC 4.3.1.2). Catalysed by methylaspartate ammonia-lyase: KQH81_15280.
  Glycine <=> L-Serine. 5,10-Methylenetetrahydrofolate + Glycine + H2O <=> Tetrahydrofolate + L-Serine (R00945, EC 2.1.2.1). Catalysed by glycine hydroxymethyltransferase: KQH81_07195.
  2-Phospho-D-glycerate <=> Phosphoenolpyruvate. 2-Phospho-D-glycerate <=> Phosphoenolpyruvate + H2O (R00658, EC 4.2.1.11). Catalysed by enolase 1/2/3: eno (KQH81_04825).
  (3S)-3-Hydroxyadipyl-CoA <=> 3-Oxoadipyl-CoA. (3S)-3-Hydroxyadipyl-CoA + NAD+ <=> 3-Oxoadipyl-CoA + NADH + H+ (R06941, EC 1.1.1.157). Catalysed by 3-hydroxybutyryl-CoA dehydrogenase: KQH81_14130.
  Formate + Tetrahydrofolate <=> 10-Formyltetrahydrofolate. Tetrahydrofolate + Formate + ATP <=> ADP + Orthophosphate + 10-Formyltetrahydrofolate (R00943, EC 6.3.4.3). Catalysed by formate--tetrahydrofolate ligase: KQH81_15890.
  10-Formyltetrahydrofolate <=> 5,10-Methenyltetrahydrofolate. 5,10-Methenyltetrahydrofolate + H2O <=> 10-Formyltetrahydrofolate + H+ (R01655, EC 3.5.4.9). Catalysed by methylenetetrahydrofolate dehydrogenase (NADP+) / methenyltetrahydrofolate cyclohydrolase: KQH81_08470.
  5,10-Methenyltetrahydrofolate <=> 5,10-Methylenetetrahydrofolate. 5,10-Methylenetetrahydrofolate + NADP+ <=> 5,10-Methenyltetrahydrofolate + NADPH (R01220, EC 1.5.1.5). Catalysed by methylenetetrahydrofolate dehydrogenase (NADP+) / methenyltetrahydrofolate cyclohydrolase: KQH81_08470.
  (2R)-O-Phospho-3-sulfolactate <=> (2R)-3-Sulfolactate. (2R)-O-Phospho-3-sulfolactate + H2O <=> (2R)-3-Sulfolactate + Orthophosphate (R05789, EC 3.1.3.71). Catalysed by 2-phosphosulfolactate phosphatase: KQH81_16400.
  L-Aspartate <=> 4-Phospho-L-aspartate. ATP + L-Aspartate <=> ADP + 4-Phospho-L-aspartate (R00480, EC 2.7.2.4). Catalysed by aspartate kinase: dapG (KQH81_08215).
  4-Phospho-L-aspartate <=> L-Aspartate 4-semialdehyde. L-Aspartate 4-semialdehyde + Orthophosphate + NADP+ <=> 4-Phospho-L-aspartate + NADPH + H+ (R02291, EC 1.2.1.11). Catalysed by aspartate-semialdehyde dehydrogenase: asd (KQH81_11405).
  Ascorbate <=> L-Ascorbate 6-phosphate. Protein N(pi)-phospho-L-histidine + Ascorbate <=> Protein histidine + L-Ascorbate 6-phosphate (R07671, EC 2.7.1.194). Catalysed by ascorbate PTS system EIIA or EIIAB component: KQH81_04865; ascorbate PTS system EIIB component: KQH81_04870; ascorbate PTS system EIIC component: KQH81_04875.
  D-Fructose 6-phosphate <=> D-Fructose 1,6-bisphosphate. ATP + D-Fructose 6-phosphate <=> ADP + D-Fructose 1,6-bisphosphate (R00756, EC 2.7.1.11). Catalysed by 6-phosphofructokinase 1: pfkA (KQH81_03135); ATP-dependent phosphofructokinase / diphosphate-dependent phosphofructokinase: KQH81_04195, KQH81_06320.
  Sulfite <=> Hydrogen sulfide. Hydrogen sulfide + 3 NADP+ + 3 H2O <=> Sulfite + 3 NADPH + 3 H+ (R00858, EC 1.8.1.2). Catalysed by anaerobic sulfite reductase subunit C: asrC (KQH81_01975); anaerobic sulfite reductase subunit A: asrA (KQH81_01985); anaerobic sulfite reductase subunit B: asrB (KQH81_01980).
  Acetaldehyde <=> Acetate. Acetaldehyde + NAD+ + H2O <=> Acetate + NADH + H+ (R00710, EC 1.2.1.3). Catalysed by aldehyde dehydrogenase (NAD+): KQH81_14670.
  Propanoyl-CoA <=> Propenoyl-CoA. Propanoyl-CoA + NAD+ <=> Propenoyl-CoA + NADH + H+ (R10161, EC 1.3.1.95). Catalysed by acrylyl-CoA reductase (NADH): KQH81_11430.
  Pyruvate <=> Phosphoenolpyruvate. ATP + Pyruvate <=> ADP + Phosphoenolpyruvate (R00200, EC 2.7.1.40). Catalysed by pyruvate kinase: pyk (KQH81_03140), KQH81_12170.
  3-Phosphonopyruvate <=> Phosphonoacetaldehyde. 3-Phosphonopyruvate <=> Phosphonoacetaldehyde + CO2 (R04053, EC 4.1.1.82). Catalysed by phosphonopyruvate decarboxylase: aepY (KQH81_02880).
  Pyruvate <=> Acetyl-CoA. Acetyl-CoA + Formate <=> CoA + Pyruvate (R00212, EC 2.3.1.54). Catalysed by formate C-acetyltransferase: pflB (KQH81_09850).
  (S)-3-Hydroxybutanoyl-CoA <=> Acetoacetyl-CoA. (S)-3-Hydroxybutanoyl-CoA + NADP+ <=> Acetoacetyl-CoA + NADPH + H+ (R01976, EC 1.1.1.157). Catalysed by 3-hydroxybutyryl-CoA dehydrogenase: KQH81_14130.
  L-Glutamate <=> L-Glutamine. 2 L-Glutamate + NADP+ <=> L-Glutamine + 2-Oxoglutarate + NADPH + H+ (R00114, EC 1.4.1.13). Catalysed by glutamate synthase (NADPH) small chain: gltA.
  L-Glutamate <=> L-Glutamyl-tRNA(Glu). tRNA(Glu) + L-Glutamate + ATP <=> L-Glutamyl-tRNA(Glu) + Diphosphate + AMP (R05578, EC 6.1.1.17). Catalysed by glutamyl-tRNA synthetase: gltX (KQH81_14850).
  L-Glutamyl-tRNA(Glu) <=> (S)-4-Amino-5-oxopentanoate. L-Glutamyl-tRNA(Glu) + NADPH + H+ <=> (S)-4-Amino-5-oxopentanoate + tRNA(Glu) + NADP+ (R04109, EC 1.2.1.70). Catalysed by glutamyl-tRNA reductase: hemA (KQH81_13725).
  (S)-4-Amino-5-oxopentanoate <=> 5-Aminolevulinate. 5-Aminolevulinate <=> (S)-4-Amino-5-oxopentanoate (R02272, EC 5.4.3.8). Catalysed by glutamate-1-semialdehyde 2,1-aminomutase: hemL (KQH81_13695).
  5-Aminolevulinate <=> Porphobilinogen. 2 5-Aminolevulinate <=> Porphobilinogen + 2 H2O (R00036, EC 4.2.1.24). Catalysed by porphobilinogen synthase: hemB (KQH81_13700).
  Porphobilinogen <=> Hydroxymethylbilane. 4 Porphobilinogen + H2O <=> Hydroxymethylbilane + 4 Ammonia (R00084, EC 2.5.1.61). Catalysed by hydroxymethylbilane synthase: hemC (KQH81_13710).
  Hydroxymethylbilane <=> Uroporphyrinogen III. Hydroxymethylbilane <=> Uroporphyrinogen III + H2O (R03165, EC 4.2.1.75). Catalysed by uroporphyrinogen III methyltransferase / synthase: cobA (KQH81_13705).
  Uroporphyrinogen III <=> Precorrin 2. 2 S-Adenosyl-L-methionine + Uroporphyrinogen III <=> 2 S-Adenosyl-L-homocysteine + Precorrin 2 (R03194, EC 2.1.1.107). Catalysed by uroporphyrinogen III methyltransferase / synthase: cobA.
  3-Phospho-D-glycerate <=> 3-Phosphonooxypyruvate. 3-Phospho-D-glycerate + NAD+ <=> 3-Phosphonooxypyruvate + NADH + H+ (R01513, EC 1.1.1.95). Catalysed by D-3-phosphoglycerate dehydrogenase / 2-oxoglutarate reductase: KQH81_05310.
  D-Glyceraldehyde 3-phosphate <=> 3-Phospho-D-glycerate. D-Glyceraldehyde 3-phosphate + NADP+ + H2O <=> 3-Phospho-D-glycerate + NADPH + H+ (R01058, EC 1.2.1.9). Catalysed by glyceraldehyde-3-phosphate dehydrogenase (NADP+): KQH81_16500.
  Glycerone phosphate <=> Methylglyoxal. Glycerone phosphate <=> Methylglyoxal + Orthophosphate (R01016, EC 4.2.3.3). Catalysed by methylglyoxal synthase: mgsA (KQH81_11200).
  D-Fructose 6-phosphate <=> D-Fructose 1,6-bisphosphate. Diphosphate + D-Fructose 6-phosphate <=> Orthophosphate + D-Fructose 1,6-bisphosphate (R00764, EC 2.7.1.90). Catalysed by ATP-dependent phosphofructokinase / diphosphate-dependent phosphofructokinase: KQH81_04195, KQH81_06320.
  D-Ribose 5-phosphate <=> 5-Phospho-alpha-D-ribose 1-diphosphate. ATP + D-Ribose 5-phosphate <=> AMP + 5-Phospho-alpha-D-ribose 1-diphosphate (R01049, EC 2.7.6.1). Catalysed by ribose-phosphate pyrophosphokinase: KQH81_14250, KQH81_16035.
  L-Serine <=> O-Acetyl-L-serine. L-Serine + Acetyl-CoA <=> O-Acetyl-L-serine + CoA (R00586, EC 2.3.1.30). Catalysed by serine O-acetyltransferase: cysE (KQH81_04435).
  Hydrogen sulfide + O-Acetyl-L-serine <=> Acetate + L-Cysteine. O-Acetyl-L-serine + Hydrogen sulfide <=> L-Cysteine + Acetate (R00897, EC 2.5.1.47). Catalysed by cysteine synthase: cysK (KQH81_04430).
  L-Serine <=> 5,10-Methylenetetrahydromethanopterin. L-Serine + 5,6,7,8-Tetrahydromethanopterin <=> 5,10-Methylenetetrahydromethanopterin + Glycine + H2O (R09099, EC 2.1.2.1). Catalysed by glycine hydroxymethyltransferase: KQH81_07195.
  2-Phospho-D-glycerate <=> 3-Phospho-D-glycerate (R01518, EC 5.4.2.11, 5.4.2.12). Catalysed by 2,3-bisphosphoglycerate-independent phosphoglycerate mutase: gpmI (KQH81_04820); 2,3-bisphosphoglycerate-dependent phosphoglycerate mutase: KQH81_01715; 2,3-bisphosphoglycerate-independent phosphoglycerate mutase: KQH81_00780.
  alpha-D-Glucose 6-phosphate <=> beta-D-Fructose 6-phosphate (R02740, EC 5.3.1.9). Catalysed by glucose-6-phosphate isomerase: KQH81_13985.
  2-Dehydro-3-deoxy-D-gluconate <=> (4S)-4,6-Dihydroxy-2,5-dioxohexanoate. 2-Dehydro-3-deoxy-D-gluconate + NAD+ <=> (4S)-4,6-Dihydroxy-2,5-dioxohexanoate + NADH + H+ (R01542, EC 1.1.1.127). Catalysed by 2-dehydro-3-deoxy-D-gluconate 5-dehydrogenase: KQH81_05305.
  L-Aspartate 4-semialdehyde <=> (2S,4S)-4-Hydroxy-2,3,4,5-tetrahydrodipicolinate. L-Aspartate 4-semialdehyde + Pyruvate <=> (2S,4S)-4-Hydroxy-2,3,4,5-tetrahydrodipicolinate + H2O (R10147, EC 4.3.3.7). Catalysed by 4-hydroxy-tetrahydrodipicolinate synthase: dapA (KQH81_09055).
  (S)-Allantoin <=> Allantoate. (S)-Allantoin + H2O <=> Allantoate (R02425, EC 3.5.2.5). Catalysed by allantoinase: allB (KQH81_03485), allB (KQH81_03525).
  Ammonia <=> L-Glutamine. ATP + L-Glutamate + Ammonia <=> ADP + Orthophosphate + L-Glutamine (R00253, EC 6.3.1.2). Catalysed by glutamine synthetase: KQH81_16455.
  Allantoate <=> (S)-Ureidoglycine. Allantoate + H2O <=> (S)-Ureidoglycine + Ammonia + CO2 (R02423, EC 3.5.3.9). Catalysed by allantoate deiminase: allC (KQH81_03490), KQH81_03500.
  (S)-Ureidoglycine <=> (S)-Ureidoglycolate. (S)-Ureidoglycine + H2O <=> (S)-Ureidoglycolate + Ammonia (R05554, EC 3.5.3.26). Catalysed by (S)-ureidoglycine aminohydrolase: KQH81_03495.
  3'-Phosphoadenylyl sulfate <=> Adenylyl sulfate. 3'-Phosphoadenylyl sulfate + H2O <=> Adenylyl sulfate + Orthophosphate (R00508, EC 3.1.3.7). Catalysed by bifunctional oligoribonuclease and PAP phosphatase NrnA: KQH81_08180.
  Hydrogen sulfide <=> Sulfite. Sulfite + 3 NADH + 3 H+ <=> Hydrogen sulfide + 3 NAD+ + 3 H2O (R10146). Catalysed by anaerobic sulfite reductase subunit C: asrC; anaerobic sulfite reductase subunit A: asrA; anaerobic sulfite reductase subunit B: asrB.
  Hydrogen sulfide <=> Sulfur. Hydrogen sulfide + NAD+ <=> Sulfur + NADH + H+ (R10419, EC 1.8.1.18). Catalysed by CoA-dependent NAD(P)H sulfur oxidoreductase: KQH81_05935.
  Hydrogen sulfide <=> Sulfur. Hydrogen sulfide + NADP+ <=> Sulfur + NADPH + H+ (R10438, EC 1.8.1.18). Catalysed by CoA-dependent NAD(P)H sulfur oxidoreductase: KQH81_05935.
  Carbamoyl phosphate <=> Ammonia + CO2. ATP + Ammonia + HCO3- <=> ADP + Carbamoyl phosphate + H2O (R00150, EC 2.7.2.2). Catalysed by carbamate kinase: arcC (KQH81_00630).
  D-Glucose 1-phosphate <=> UDP-glucose. UTP + D-Glucose 1-phosphate <=> Diphosphate + UDP-glucose (R00289, EC 2.7.7.9). Catalysed by UTP--glucose-1-phosphate uridylyltransferase: galU (KQH81_02745), galU (KQH81_08915).
  Ethanol <=> Acetaldehyde. Ethanol + NAD+ <=> Acetaldehyde + NADH + H+ (R00754, EC 1.1.1.1). Catalysed by acetaldehyde dehydrogenase / alcohol dehydrogenase: adhE.
  D-Fructose 1-phosphate <=> Glycerone phosphate. D-Fructose 1-phosphate <=> Glycerone phosphate + D-Glyceraldehyde (R02568, EC 4.1.2.13). Catalysed by fructose-bisphosphate aldolase, class II: fba.
  alpha-D-Glucose <=> beta-D-Glucose (R01602, EC 5.1.3.3). Catalysed by aldose 1-epimerase: KQH81_05715.
  beta-D-Glucose <=> beta-D-Glucose 6-phosphate. ATP + beta-D-Glucose <=> ADP + beta-D-Glucose 6-phosphate (R01600, EC 2.7.1.2). Catalysed by glucokinase: KQH81_02135.
  alpha-D-Glucose <=> alpha-D-Glucose 6-phosphate. ATP + alpha-D-Glucose <=> ADP + alpha-D-Glucose 6-phosphate (R01786, EC 2.7.1.2). Catalysed by glucokinase: KQH81_02135.
  D-Glucose 1-phosphate <=> alpha-D-Glucose 6-phosphate (R00959, EC 5.4.2.2). Catalysed by phosphoglucomutase: KQH81_08940.
  Butanal <=> Butanoyl-CoA. Butanal + CoA + NAD+ <=> Butanoyl-CoA + NADH + H+ (R01172, EC 1.2.1.10). Catalysed by acetaldehyde dehydrogenase (acetylating): KQH81_05825, KQH81_10415; acetaldehyde dehydrogenase / alcohol dehydrogenase: adhE.
  Butanoyl-CoA <=> Crotonoyl-CoA. Butanoyl-CoA + FAD <=> FADH2 + Crotonoyl-CoA (R01175, EC 1.3.8.1). Catalysed by butyryl-CoA dehydrogenase: KQH81_14145.
  5-Deoxy-D-glucuronate <=> 2-Deoxy-5-keto-D-gluconic acid (R08503, EC 5.3.1.30). Catalysed by 5-deoxy-glucuronate isomerase: KQH81_05300.
  Benzoyl phosphate <=> Benzoate. Benzoyl phosphate + H2O <=> Benzoate + Orthophosphate (R01421, EC 3.6.1.7). Catalysed by acylphosphatase: KQH81_13600.
  L-Threonine <=> Glycine. L-Threonine <=> Glycine + Acetaldehyde (R00751, EC 4.1.2.48). Catalysed by threonine aldolase: KQH81_05885.
  (S)-Lactate <=> Pyruvate. (S)-Lactate + NAD+ <=> Pyruvate + NADH + H+ (R00703, EC 1.1.1.27). Catalysed by L-lactate dehydrogenase: KQH81_03940.
  N-Succinyl-LL-2,6-diaminoheptanedioate <=> LL-2,6-Diaminoheptanedioate. N-Succinyl-LL-2,6-diaminoheptanedioate + H2O <=> Succinate + LL-2,6-Diaminoheptanedioate (R02734, EC 3.5.1.18). Catalysed by succinyl-diaminopimelate desuccinylase: pepV (KQH81_03915), pepV (KQH81_04175).
  LL-2,6-Diaminoheptanedioate <=> meso-2,6-Diaminoheptanedioate (R02735, EC 5.1.1.7). Catalysed by diaminopimelate epimerase: dapF (KQH81_08585).
  meso-2,6-Diaminoheptanedioate <=> L-Lysine. meso-2,6-Diaminoheptanedioate <=> L-Lysine + CO2 (R00451, EC 4.1.1.20). Catalysed by diaminopimelate decarboxylase: KQH81_00255, lysA (KQH81_04240).
  L-Fuculose 1-phosphate <=> (S)-Lactaldehyde + Glycerone phosphate. L-Fuculose 1-phosphate <=> Glycerone phosphate + (S)-Lactaldehyde (R02262, EC 4.1.2.17). Catalysed by L-fuculose-phosphate aldolase: KQH81_05415, KQH81_17020.
  D-Fructose <=> D-Fructose 1-phosphate. Protein N(pi)-phospho-L-histidine + D-Fructose <=> Protein histidine + D-Fructose 1-phosphate (R03232, EC 2.7.1.202). Catalysed by fructose PTS system EIIBC or EIIC component: KQH81_12385.
  Butanal <=> 1-Butanol. Butanal + NADH + H+ <=> 1-Butanol + NAD+ (R03544, EC 1.1.1.-). Catalysed by butanol dehydrogenase: KQH81_16600.
  Butanal <=> 1-Butanol. Butanal + NADPH + H+ <=> 1-Butanol + NADP+ (R03545, EC 1.1.1.-). Catalysed by butanol dehydrogenase: KQH81_16600.
  D-Allose 6-phosphate <=> D-Allulose 6-phosphate (R09030, EC 5.3.1.6). Catalysed by ribose 5-phosphate isomerase B: rpiB.
  2-Aminoethylphosphonate <=> Phosphonoacetaldehyde. 2-Aminoethylphosphonate + Pyruvate <=> Phosphonoacetaldehyde + L-Alanine (R04152, EC 2.6.1.37). Catalysed by 2-aminoethylphosphonate-pyruvate transaminase: KQH81_02875.
  2,3,4,5-Tetrahydrodipicolinate <=> (2S,4S)-4-Hydroxy-2,3,4,5-tetrahydrodipicolinate. 2,3,4,5-Tetrahydrodipicolinate + NAD+ + H2O <=> (2S,4S)-4-Hydroxy-2,3,4,5-tetrahydrodipicolinate + NADH + H+ (R04198, EC 1.17.1.8). Catalysed by 4-hydroxy-tetrahydrodipicolinate reductase: dapB (KQH81_09060).
  2,3,4,5-Tetrahydrodipicolinate <=> (2S,4S)-4-Hydroxy-2,3,4,5-tetrahydrodipicolinate. 2,3,4,5-Tetrahydrodipicolinate + NADP+ + H2O <=> (2S,4S)-4-Hydroxy-2,3,4,5-tetrahydrodipicolinate + NADPH + H+ (R04199, EC 1.17.1.8). Catalysed by 4-hydroxy-tetrahydrodipicolinate reductase: dapB.
  2,3,4,5-Tetrahydrodipicolinate <=> N-Succinyl-2-L-amino-6-oxoheptanedioate. Succinyl-CoA + 2,3,4,5-Tetrahydrodipicolinate + H2O <=> CoA + N-Succinyl-2-L-amino-6-oxoheptanedioate (R04365, EC 2.3.1.117). Catalysed by 2,3,4,5-tetrahydropyridine-2,6-dicarboxylate N-succinyltransferase: dapD (KQH81_09070).
  Chloroacetaldehyde <=> Chloroacetic acid. Chloroacetaldehyde + NAD+ + H2O <=> Chloroacetic acid + NADH + H+ (R05286, EC 1.2.1.3). Catalysed by aldehyde dehydrogenase (NAD+): KQH81_14670.
  Chloroacetic acid <=> Glycolate. Chloroacetic acid + H2O <=> Glycolate + Hydrochloric acid (R05287, EC 3.8.1.2). Catalysed by 2-haloacid dehalogenase: KQH81_01685.
  trans-3-Chloro-2-propene-1-ol <=> trans-3-Chloroallyl aldehyde. trans-3-Chloro-2-propene-1-ol + NAD+ <=> trans-3-Chloroallyl aldehyde + NADH + H+ (R05233, EC 1.1.1.1). Catalysed by acetaldehyde dehydrogenase / alcohol dehydrogenase: adhE.
  trans-3-Chloroallyl aldehyde <=> trans-3-Chloroacrylic acid. trans-3-Chloroallyl aldehyde + H2O <=> trans-3-Chloroacrylic acid + 2 H+ (R05237, EC 1.2.1.3). Catalysed by aldehyde dehydrogenase (NAD+): KQH81_14670.
  cis-3-Chloro-2-propene-1-ol <=> cis-3-Chloroallyl aldehyde. cis-3-Chloro-2-propene-1-ol + NAD+ <=> cis-3-Chloroallyl aldehyde + NADH + H+ (R05234, EC 1.1.1.1). Catalysed by acetaldehyde dehydrogenase / alcohol dehydrogenase: adhE.
  cis-3-Chloroallyl aldehyde <=> cis-3-Chloroacrylic acid. cis-3-Chloroallyl aldehyde + H2O <=> cis-3-Chloroacrylic acid + 2 H+ (R05238, EC 1.2.1.3). Catalysed by aldehyde dehydrogenase (NAD+): KQH81_14670.
  Lactoyl-CoA <=> (S)-Lactate. Lactoyl-CoA + Acetate <=> (S)-Lactate + Acetyl-CoA (R05508, EC 2.8.3.1). Catalysed by propionate CoA-transferase: KQH81_02180.
  1-Hydroxymethylnaphthalene <=> 1-Naphthaldehyde. 1-Hydroxymethylnaphthalene + NAD+ <=> 1-Naphthaldehyde + NADH + H+ (R06917, EC 1.1.1.1). Catalysed by acetaldehyde dehydrogenase / alcohol dehydrogenase: adhE.
  (2-Naphthyl)methanol <=> 2-Naphthaldehyde. (2-Naphthyl)methanol + NAD+ <=> 2-Naphthaldehyde + NADH + H+ (R06927, EC 1.1.1.1). Catalysed by acetaldehyde dehydrogenase / alcohol dehydrogenase: adhE.
  2,4-Diamino-6-nitrotoluene <=> 2,4-Diamino-6-hydroxylaminotoluene (R08034, EC 1.12.99.6). Catalysed by hydrogenase large subunit: KQH81_05665; hydrogenase small subunit: KQH81_05660.
  scyllo-Inositol <=> 2,4,6/3,5-Pentahydroxycyclohexanone. scyllo-Inositol + NADP+ <=> 2,4,6/3,5-Pentahydroxycyclohexanone + NADPH + H+ (R09954, EC 1.1.1.-). Catalysed by scyllo-inositol 2-dehydrogenase (NADP+): KQH81_00975.

This pathway is Microbial metabolism in diverse environments - Clostridium cadaveris.
KEGG pathway ccaa01120
Class: Pathway map

Modules complete in this genome
  Pentose phosphate pathway, non-oxidative phase, fructose-6P => ribose-5P (M00007)
  Phosphate acetyltransferase-acetate kinase pathway, acetyl-CoA => acetate (M00579)
  Sulfur reduction, sulfur => sulfide (M00986)

Related pathways
  Glycolysis / Gluconeogenesis; Citrate cycle (TCA cycle); Pentose phosphate pathway; Fructose and mannose metabolism; Ascorbate and aldarate metabolism; Purine metabolism; Glycine, serine and threonine metabolism; Lysine biosynthesis; Lysine degradation; Tyrosine metabolism; Phenylalanine metabolism; Benzoate degradation; Phosphonate and phosphinate metabolism; Inositol phosphate metabolism; Pyruvate metabolism; Chloroalkane and chloroalkene degradation; Naphthalene degradation; Glyoxylate and dicarboxylate metabolism; Methane metabolism; Carbon fixation by Calvin cycle; Other carbon fixation pathways; Vitamin B6 metabolism; Nicotinate and nicotinamide metabolism; Nitrogen metabolism; Sulfur metabolism
